# Biosynthesis of secondary metabolites - Wolbachia endosymbiont of Frankliniella intonsa
KEGG pathway wend01110
Organism: Wolbachia endosymbiont of Frankliniella intonsa (Prokaryotes > Bacteria > Alphaproteobacteria > Wolbachia)
Derived from the reference map by orthology, which does not show that the pathway is active here.
Class: Pathway map

[Riboflavin biosynthesis, plants and bacteria, GTP => riboflavin/FMN/FAD (module M00125, partly present)]
(1) GTP <=> 2,5-Diamino-6-(5-phospho-D-ribosylamino)pyrimidin-4(3H)-one. GTP + 4 H2O <=> Formate + 2,5-Diamino-6-(5-phospho-D-ribosylamino)pyrimidin-4(3H)-one + 2 Orthophosphate (R00425, EC 3.5.4.25). Catalysed by GTP cyclohydrolase II: M3L71_04025.
(2) 2,5-Diamino-6-(5-phospho-D-ribosylamino)pyrimidin-4(3H)-one <=> 5-Amino-6-(5'-phosphoribosylamino)uracil. 2,5-Diamino-6-(5-phospho-D-ribosylamino)pyrimidin-4(3H)-one + H2O <=> 5-Amino-6-(5'-phosphoribosylamino)uracil + Ammonia (R03459, EC 3.5.4.26). Catalysed by diaminohydroxyphosphoribosylaminopyrimidine deaminase / 5-amino-6-(5-phosphoribosylamino)uracil reductase: ribD (M3L71_00540).
(3) 5-Amino-6-(5'-phosphoribosylamino)uracil <=> 5-Amino-6-(5'-phospho-D-ribitylamino)uracil. 5-Amino-6-(5'-phospho-D-ribitylamino)uracil + NADP+ <=> 5-Amino-6-(5'-phosphoribosylamino)uracil + NADPH + H+ (R03458, EC 1.1.1.193). Catalysed by diaminohydroxyphosphoribosylaminopyrimidine deaminase / 5-amino-6-(5-phosphoribosylamino)uracil reductase: ribD.
(4) 5-Amino-6-(5'-phospho-D-ribitylamino)uracil <=> 5-Amino-6-(1-D-ribitylamino)uracil. Reaction R07280. No gene is listed for this step.
(5) New starting compound: D-Ribulose 5-phosphate <=> L-3,4-Dihydroxybutan-2-one 4-phosphate. D-Ribulose 5-phosphate <=> L-3,4-Dihydroxybutan-2-one 4-phosphate + Formate (R07281, EC 4.1.99.12). Catalysed by 3,4-dihydroxy 2-butanone 4-phosphate synthase: ribB (M3L71_06365).
(6) 5-Amino-6-(1-D-ribitylamino)uracil + L-3,4-Dihydroxybutan-2-one 4-phosphate <=> 6,7-Dimethyl-8-(D-ribityl)lumazine. 5-Amino-6-(1-D-ribitylamino)uracil + L-3,4-Dihydroxybutan-2-one 4-phosphate <=> 6,7-Dimethyl-8-(D-ribityl)lumazine + 2 H2O + Orthophosphate (R04457, EC 2.5.1.78). Catalysed by 6,7-dimethyl-8-ribityllumazine synthase: M3L71_04480.
(7) 6,7-Dimethyl-8-(D-ribityl)lumazine <=> Riboflavin. 2 6,7-Dimethyl-8-(D-ribityl)lumazine <=> Riboflavin + 5-Amino-6-(1-D-ribitylamino)uracil (R00066, EC 2.5.1.9). Catalysed by riboflavin synthase: M3L71_06730.
(8) Riboflavin <=> FMN. ATP + Riboflavin <=> ADP + FMN (R00549, EC 2.7.1.26). Catalysed by riboflavin kinase / FMN adenylyltransferase: ribF (M3L71_02615).
(9) FMN <=> FAD. ATP + FMN <=> Diphosphate + FAD (R00161, EC 2.7.7.2). Catalysed by riboflavin kinase / FMN adenylyltransferase: ribF.

[Ubiquinone biosynthesis, prokaryotes, chorismate (+ polyprenyl-PP) => ubiquinol (module M00117, partly present)]
(1) Chorismate <=> 4-Hydroxybenzoate. Reaction R01302. No gene is listed for this step.
(2) 4-Hydroxybenzoate + all-trans-Polyprenyl diphosphate <=> 4-Hydroxy-3-polyprenylbenzoate. all-trans-Polyprenyl diphosphate + 4-Hydroxybenzoate <=> 4-Hydroxy-3-polyprenylbenzoate + Diphosphate (R05000, EC 2.5.1.39). Catalysed by 4-hydroxybenzoate polyprenyltransferase: ubiA (M3L71_04420).
(3) 4-Hydroxy-3-polyprenylbenzoate <=> 2-Polyprenylphenol. 2-Polyprenylphenol + CO2 <=> 4-Hydroxy-3-polyprenylbenzoate (R04985, EC 4.1.1.98). Catalysed by 4-hydroxy-3-polyprenylbenzoate decarboxylase: M3L71_02690; flavin prenyltransferase: M3L71_01280.
(4) 2-Polyprenylphenol <=> 2-Polyprenyl-6-hydroxyphenol. Reaction R08768. No gene is listed for this step.
(5) 2-Polyprenyl-6-hydroxyphenol <=> 2-Polyprenyl-6-methoxyphenol. 2-Polyprenyl-6-hydroxyphenol + S-Adenosyl-L-methionine <=> 2-Polyprenyl-6-methoxyphenol + S-Adenosyl-L-homocysteine (R08769, EC 2.1.1.222). Catalysed by 2-polyprenyl-6-hydroxyphenyl methylase / 3-demethylubiquinone-9 3-methyltransferase: ubiG (M3L71_03610).
(6) 2-Polyprenyl-6-methoxyphenol <=> 2-Methoxy-6-all-trans-polyprenyl-1,4-benzoquinol. 2-Polyprenyl-6-methoxyphenol + Oxygen <=> 2-Methoxy-6-all-trans-polyprenyl-1,4-benzoquinol + H2O (R12658, EC 1.14.13.-). Catalysed by 2-octaprenyl-6-methoxyphenol hydroxylase: ubiH (M3L71_03960).
(7) 2-Methoxy-6-all-trans-polyprenyl-1,4-benzoquinol <=> 5-Methoxy-2-methyl-3-(all-trans-polyprenyl)benzene-1,4-diol. S-Adenosyl-L-methionine + 2-Methoxy-6-all-trans-polyprenyl-1,4-benzoquinol <=> S-Adenosyl-L-homocysteine + 5-Methoxy-2-methyl-3-(all-trans-polyprenyl)benzene-1,4-diol (R09737, EC 2.1.1.201). Catalysed by demethylmenaquinone methyltransferase / 2-methoxy-6-polyprenyl-1,4-benzoquinol methylase: ubiE (M3L71_04920).
(8) 5-Methoxy-2-methyl-3-(all-trans-polyprenyl)benzene-1,4-diol <=> 3-Demethylubiquinol. 5-Methoxy-2-methyl-3-(all-trans-polyprenyl)benzene-1,4-diol + Reduced acceptor + Oxygen <=> 3-Demethylubiquinol + Acceptor + H2O (R12067, EC 1.14.99.60). Catalysed by 3-demethoxyubiquinol 3-hydroxylase: M3L71_07605.
(9) 3-Demethylubiquinol <=> Ubiquinol. S-Adenosyl-L-methionine + 3-Demethylubiquinol <=> S-Adenosyl-L-homocysteine + Ubiquinol (R12657, EC 2.1.1.64). Catalysed by 2-polyprenyl-6-hydroxyphenyl methylase / 3-demethylubiquinone-9 3-methyltransferase: ubiG.

[Heme biosynthesis, plants and bacteria, glutamate => heme (module M00121, partly present)]
(1) L-Glutamate <=> L-Glutamyl-tRNA(Glu). tRNA(Glu) + L-Glutamate + ATP <=> L-Glutamyl-tRNA(Glu) + Diphosphate + AMP (R05578, EC 6.1.1.17). Catalysed by glutamyl-tRNA synthetase: gltX (M3L71_02300), gltX (M3L71_05115).
(2) L-Glutamyl-tRNA(Glu) <=> (S)-4-Amino-5-oxopentanoate. Reaction R04109. No gene is listed for this step.
(3) (S)-4-Amino-5-oxopentanoate <=> 5-Aminolevulinate. Reaction R02272. No gene is listed for this step.
(4) 5-Aminolevulinate <=> Porphobilinogen. 2 5-Aminolevulinate <=> Porphobilinogen + 2 H2O (R00036, EC 4.2.1.24). Catalysed by porphobilinogen synthase: hemB (M3L71_00555).
(5) Porphobilinogen <=> Hydroxymethylbilane. 4 Porphobilinogen + H2O <=> Hydroxymethylbilane + 4 Ammonia (R00084, EC 2.5.1.61). Catalysed by hydroxymethylbilane synthase: hemC (M3L71_03440).
(6) Hydroxymethylbilane <=> Uroporphyrinogen III. Hydroxymethylbilane <=> Uroporphyrinogen III + H2O (R03165, EC 4.2.1.75). Catalysed by uroporphyrinogen-III synthase: M3L71_06855.
(7) Uroporphyrinogen III <=> Coproporphyrinogen III. Uroporphyrinogen III <=> Coproporphyrinogen III + 4 CO2 (R03197, EC 4.1.1.37). Catalysed by uroporphyrinogen decarboxylase: hemE (M3L71_00480).
(8) Coproporphyrinogen III <=> Protoporphyrinogen IX. Coproporphyrinogen III + Oxygen <=> Protoporphyrinogen IX + 2 CO2 + 2 H2O (R03220, EC 1.3.3.3). Catalysed by coproporphyrinogen III oxidase: hemF (M3L71_01525).
(9) Protoporphyrinogen IX => Protoporphyrin. Protoporphyrinogen IX + 3 Acceptor <=> Protoporphyrin + 3 Reduced acceptor (R12605, EC 1.3.99.-). Catalysed by protoporphyrinogen IX oxidase: hemJ (M3L71_04200).
(10) Protoporphyrin <=> Heme. Protoporphyrin + Fe2+ <=> Heme + 2 H+ (R00310, EC 4.98.1.1). Catalysed by protoporphyrin/coproporphyrin ferrochelatase: hemH (M3L71_01315).

[C5 isoprenoid biosynthesis, non-mevalonate pathway (module M00096, partly present)]
(1) D-Glyceraldehyde 3-phosphate + Pyruvate <=> 1-Deoxy-D-xylulose 5-phosphate. Reaction R05636. No gene is listed for this step.
(2) 1-Deoxy-D-xylulose 5-phosphate <=> 2-C-Methyl-D-erythritol 4-phosphate. 2-C-Methyl-D-erythritol 4-phosphate + NADP+ <=> 1-Deoxy-D-xylulose 5-phosphate + NADPH + H+ (R05688, EC 1.1.1.267). Catalysed by 1-deoxy-D-xylulose-5-phosphate reductoisomerase: dxr (M3L71_05865).
(3) 2-C-Methyl-D-erythritol 4-phosphate <=> 4-(Cytidine 5'-diphospho)-2-C-methyl-D-erythritol. 2-C-Methyl-D-erythritol 4-phosphate + CTP <=> 4-(Cytidine 5'-diphospho)-2-C-methyl-D-erythritol + Diphosphate (R05633, EC 2.7.7.60). Catalysed by 2-C-methyl-D-erythritol 4-phosphate cytidylyltransferase / 2-C-methyl-D-erythritol 2,4-cyclodiphosphate synthase: ispD (M3L71_01545).
(4) 4-(Cytidine 5'-diphospho)-2-C-methyl-D-erythritol <=> 2-Phospho-4-(cytidine 5'-diphospho)-2-C-methyl-D-erythritol. 4-(Cytidine 5'-diphospho)-2-C-methyl-D-erythritol + ATP <=> 2-Phospho-4-(cytidine 5'-diphospho)-2-C-methyl-D-erythritol + ADP (R05634, EC 2.7.1.148). Catalysed by 4-diphosphocytidyl-2-C-methyl-D-erythritol kinase: M3L71_05080.
(5) 2-Phospho-4-(cytidine 5'-diphospho)-2-C-methyl-D-erythritol <=> 2-C-Methyl-D-erythritol 2,4-cyclodiphosphate. 2-Phospho-4-(cytidine 5'-diphospho)-2-C-methyl-D-erythritol <=> 2-C-Methyl-D-erythritol 2,4-cyclodiphosphate + CMP (R05637, EC 4.6.1.12). Catalysed by 2-C-methyl-D-erythritol 4-phosphate cytidylyltransferase / 2-C-methyl-D-erythritol 2,4-cyclodiphosphate synthase: ispD.
(6) 2-C-Methyl-D-erythritol 2,4-cyclodiphosphate <=> 1-Hydroxy-2-methyl-2-butenyl 4-diphosphate. 2-C-Methyl-D-erythritol 2,4-cyclodiphosphate + 2 Reduced ferredoxin <=> 1-Hydroxy-2-methyl-2-butenyl 4-diphosphate + H2O + 2 Oxidized ferredoxin (R08689, EC 1.17.7.1). Catalysed by (E)-4-hydroxy-3-methylbut-2-enyl-diphosphate synthase: ispG (M3L71_03675). Alternatively: 1-Hydroxy-2-methyl-2-butenyl 4-diphosphate + H2O + Oxidized flavodoxin <=> 2-C-Methyl-D-erythritol 2,4-cyclodiphosphate + Reduced flavodoxin (R10859, EC 1.17.7.3). Catalysed by (E)-4-hydroxy-3-methylbut-2-enyl-diphosphate synthase: ispG.
(7) 1-Hydroxy-2-methyl-2-butenyl 4-diphosphate <=> Isopentenyl diphosphate. 1-Hydroxy-2-methyl-2-butenyl 4-diphosphate + 2 Reduced ferredoxin + 2 H+ <=> Isopentenyl diphosphate + 2 Oxidized ferredoxin + H2O (R05884, EC 1.17.7.4). Catalysed by 4-hydroxy-3-methylbut-2-en-1-yl diphosphate reductase: ispH (M3L71_01465).
(8) Isopentenyl diphosphate <=> Dimethylallyl diphosphate. Reaction R01123. No gene is listed for this step.

[Lysine biosynthesis, DAP aminotransferase pathway, aspartate => lysine (module M00527, partly present)]
(1) L-Aspartate <=> 4-Phospho-L-aspartate. ATP + L-Aspartate <=> ADP + 4-Phospho-L-aspartate (R00480, EC 2.7.2.4). Catalysed by aspartate kinase: M3L71_07125.
(2) 4-Phospho-L-aspartate <=> L-Aspartate 4-semialdehyde. L-Aspartate 4-semialdehyde + Orthophosphate + NADP+ <=> 4-Phospho-L-aspartate + NADPH + H+ (R02291, EC 1.2.1.11). Catalysed by aspartate-semialdehyde dehydrogenase: M3L71_00385.
(3) L-Aspartate 4-semialdehyde <=> (2S,4S)-4-Hydroxy-2,3,4,5-tetrahydrodipicolinate. L-Aspartate 4-semialdehyde + Pyruvate <=> (2S,4S)-4-Hydroxy-2,3,4,5-tetrahydrodipicolinate + H2O (R10147, EC 4.3.3.7). Catalysed by 4-hydroxy-tetrahydrodipicolinate synthase: dapA (M3L71_01435).
(4) (2S,4S)-4-Hydroxy-2,3,4,5-tetrahydrodipicolinate <=> 2,3,4,5-Tetrahydrodipicolinate. 2,3,4,5-Tetrahydrodipicolinate + NAD+ + H2O <=> (2S,4S)-4-Hydroxy-2,3,4,5-tetrahydrodipicolinate + NADH + H+ (R04198, EC 1.17.1.8). Catalysed by 4-hydroxy-tetrahydrodipicolinate reductase: dapB (M3L71_04150). Alternatively: 2,3,4,5-Tetrahydrodipicolinate + NADP+ + H2O <=> (2S,4S)-4-Hydroxy-2,3,4,5-tetrahydrodipicolinate + NADPH + H+ (R04199, EC 1.17.1.8). Catalysed by 4-hydroxy-tetrahydrodipicolinate reductase: dapB.
(5) 2,3,4,5-Tetrahydrodipicolinate <=> LL-2,6-Diaminoheptanedioate. Reaction R07613. No gene is listed for this step.
(6) LL-2,6-Diaminoheptanedioate <=> meso-2,6-Diaminoheptanedioate (R02735, EC 5.1.1.7). Catalysed by diaminopimelate epimerase: dapF (M3L71_07185).
(7) meso-2,6-Diaminoheptanedioate <=> L-Lysine. Reaction R00451. No gene is listed for this step.

[Glyoxylate cycle (module M00012, partly present)]
(1) Acetyl-CoA + Oxaloacetate <=> Citrate. Citrate + CoA <=> Acetyl-CoA + H2O + Oxaloacetate (R00351, EC 2.3.3.1). Catalysed by citrate synthase: M3L71_00290.
(2) Citrate <=> cis-Aconitate. Citrate <=> cis-Aconitate + H2O (R01325, EC 4.2.1.3). Catalysed by aconitate hydratase: acnA (M3L71_00590).
(3) cis-Aconitate <=> Isocitrate. Isocitrate <=> cis-Aconitate + H2O (R01900, EC 4.2.1.3). Catalysed by aconitate hydratase: acnA.
(4) Isocitrate <=> Glyoxylate. Reaction R00479. No gene is listed for this step.
(5) Acetyl-CoA + Glyoxylate => (S)-Malate. Reaction R00472 or R00473 then R10612. No gene is listed for this step.
(6) (S)-Malate <=> Oxaloacetate. (S)-Malate + NAD+ <=> Oxaloacetate + NADH + H+ (R00342, EC 1.1.1.37). Catalysed by malate dehydrogenase: mdh (M3L71_07280).

[C10-C20 isoprenoid biosynthesis, bacteria (module M00364, partly present)]
(1) Dimethylallyl diphosphate + Isopentenyl diphosphate <=> Geranyl diphosphate. Dimethylallyl diphosphate + Isopentenyl diphosphate <=> Diphosphate + Geranyl diphosphate (R01658, EC 2.5.1.1). Catalysed by farnesyl diphosphate synthase: M3L71_01345.
(2) Geranyl diphosphate + Isopentenyl diphosphate <=> trans,trans-Farnesyl diphosphate. Geranyl diphosphate + Isopentenyl diphosphate <=> Diphosphate + trans,trans-Farnesyl diphosphate (R02003, EC 2.5.1.10). Catalysed by farnesyl diphosphate synthase: M3L71_01345.
(3) trans,trans-Farnesyl diphosphate + Isopentenyl diphosphate <=> Geranylgeranyl diphosphate. Reaction R02061. No gene is listed for this step.

[Further reactions]
trans-Anhydromevalonate 5-phosphate <=> Isopentenyl phosphate. trans-Anhydromevalonate 5-phosphate <=> Isopentenyl phosphate + CO2 (R12895, EC 4.1.1.126). Catalysed by flavin prenyltransferase: M3L71_01280.
2-Phosphoglycolate <=> Glycolate. 2-Phosphoglycolate + H2O <=> Glycolate + Orthophosphate (R01334, EC 3.1.3.18). Catalysed by phosphoglycolate phosphatase: M3L71_05645.
Glycine <=> L-Serine. 5,10-Methylenetetrahydrofolate + Glycine + H2O <=> Tetrahydrofolate + L-Serine (R00945, EC 2.1.2.1). Catalysed by glycine hydroxymethyltransferase: M3L71_00455.
Glycine <=> Ammonia. Glycine + Tetrahydrofolate + NAD+ <=> 5,10-Methylenetetrahydrofolate + Ammonia + CO2 + NADH + H+ (R01221, EC 1.4.1.27). Catalysed by dihydrolipoyl dehydrogenase: lpdA (M3L71_05925), lpdA (M3L71_07090).
Demethylmenaquinol <=> Menaquinol. Demethylmenaquinol + S-Adenosyl-L-methionine <=> Menaquinol + S-Adenosyl-L-homocysteine (R09736, EC 2.1.1.163). Catalysed by demethylmenaquinone methyltransferase / 2-methoxy-6-polyprenyl-1,4-benzoquinol methylase: ubiE.
D-Mannose 6-phosphate <=> D-Mannose 1-phosphate (R01818, EC 5.4.2.8). Catalysed by phosphomannomutase: M3L71_06740.
Glycine <=> 5-Aminolevulinate. Succinyl-CoA + Glycine <=> 5-Aminolevulinate + CoA + CO2 (R00830, EC 2.3.1.37). Catalysed by 5-aminolevulinate synthase: hemA (M3L71_01005), hemA (M3L71_07950).
Anthraniloyl-CoA <=> 2-Methylquinolin-4-ol. Anthraniloyl-CoA + 2 Malonyl-CoA <=> 2-Methylquinolin-4-ol + 3 CO2 + 3 CoA (R12049, EC 2.3.1.-). Catalysed by acyl carrier protein: acpP (M3L71_01350).
L-Methionine <=> S-Adenosyl-L-methionine. Orthophosphate + Diphosphate + S-Adenosyl-L-methionine <=> ATP + L-Methionine + H2O (R00177, EC 2.5.1.6). Catalysed by S-adenosylmethionine synthetase: metK (M3L71_06655).
Ammonia <=> L-Glutamine. ATP + L-Glutamate + Ammonia <=> ADP + Orthophosphate + L-Glutamine (R00253, EC 6.3.1.2). Catalysed by glutamine synthetase: M3L71_04455.
L-Glutamine <=> Carbamoyl phosphate. 2 ATP + L-Glutamine + HCO3- + H2O <=> 2 ADP + Orthophosphate + L-Glutamate + Carbamoyl phosphate (R00575, EC 6.3.5.5). Catalysed by carbamoyl-phosphate synthase large subunit: carB (M3L71_00845); carbamoyl-phosphate synthase small subunit: carA (M3L71_06535).
Phenylpyruvate <=> L-Phenylalanine. L-Phenylalanine + 2-Oxoglutarate <=> Phenylpyruvate + L-Glutamate (R00694, EC 2.6.1.1). Catalysed by aspartate aminotransferase: M3L71_00475.
L-Glutamate + L-Cysteine => gamma-L-Glutamyl-L-cysteine. ATP + L-Glutamate + L-Cysteine <=> ADP + Orthophosphate + gamma-L-Glutamyl-L-cysteine (R00894, EC 6.3.2.2). Catalysed by glutamate---cysteine ligase: gshA (M3L71_01325).
trans,trans-Farnesyl diphosphate <=> di-trans,poly-cis-Undecaprenyl diphosphate. trans,trans-Farnesyl diphosphate + 8 Isopentenyl diphosphate <=> di-trans,poly-cis-Undecaprenyl diphosphate + 8 Diphosphate (R06447, EC 2.5.1.31). Catalysed by undecaprenyl diphosphate synthase: uppS (M3L71_03930).
trans,trans-Farnesyl diphosphate <=> all-trans-Octaprenyl diphosphate. trans,trans-Farnesyl diphosphate + 5 Isopentenyl diphosphate <=> all-trans-Octaprenyl diphosphate + 5 Diphosphate (R09248, EC 2.5.1.90). Catalysed by octaprenyl-diphosphate synthase: M3L71_02965.
Acyl-carrier protein + Malonyl-CoA <=> Malonyl-[acyl-carrier protein]. Malonyl-CoA + Acyl-carrier protein <=> CoA + Malonyl-[acyl-carrier protein] (R01626, EC 2.3.1.39). Catalysed by [acyl-carrier-protein] S-malonyltransferase: fabD (M3L71_02825).
Malonyl-CoA <=> Dodecanoyl-[acyl-carrier protein]. Malonyl-CoA + Acetyl-CoA <=> Dodecanoyl-[acyl-carrier protein] (R11671). Catalysed by 3-oxoacyl-[acyl-carrier protein] reductase: fabG (M3L71_06350); enoyl-[acyl-carrier protein] reductase I: M3L71_04300; [acyl-carrier-protein] S-malonyltransferase: fabD.
L-Aspartate <=> Oxaloacetate. L-Aspartate + 2-Oxoglutarate <=> Oxaloacetate + L-Glutamate (R00355, EC 2.6.1.1). Catalysed by aspartate aminotransferase: M3L71_00475.
Pyruvate <=> Acetyl-CoA. Pyruvate + CoA + NAD+ <=> Acetyl-CoA + CO2 + NADH + H+ (R00209, EC 1.2.1.104). Catalysed by pyruvate dehydrogenase E1 component subunit alpha: pdhA (M3L71_04195); pyruvate dehydrogenase E1 component subunit beta: M3L71_04970; dihydrolipoyl dehydrogenase: lpdA; pyruvate dehydrogenase E2 component (dihydrolipoyllysine-residue acetyltransferase): M3L71_01030.
4-Coumarate <=> 4-Hydroxystyrene. 4-Coumarate <=> 4-Hydroxystyrene + CO2 (R02952, EC 4.1.1.102). Catalysed by flavin prenyltransferase: M3L71_01280.
L-Tyrosine <=> 3-(4-Hydroxyphenyl)pyruvate. L-Tyrosine + 2-Oxoglutarate <=> 3-(4-Hydroxyphenyl)pyruvate + L-Glutamate (R00734, EC 2.6.1.1). Catalysed by aspartate aminotransferase: M3L71_00475.
Dimethylallyl diphosphate <=> tRNA containing 6-isopentenyladenosine. Dimethylallyl diphosphate + tRNA adenine <=> Diphosphate + tRNA containing 6-isopentenyladenosine (R01122, EC 2.5.1.75). Catalysed by tRNA dimethylallyltransferase: miaA (M3L71_05460).
Dimethylallyl diphosphate <=> 1-Hydroxy-2-methyl-2-butenyl 4-diphosphate. Dimethylallyl diphosphate + 2 Oxidized ferredoxin + H2O <=> 1-Hydroxy-2-methyl-2-butenyl 4-diphosphate + 2 Reduced ferredoxin + 2 H+ (R08210, EC 1.17.7.4). Catalysed by 4-hydroxy-3-methylbut-2-en-1-yl diphosphate reductase: ispH.
2-Oxoglutarate <=> Succinyl-CoA. 2-Oxoglutarate + CoA + NAD+ <=> Succinyl-CoA + CO2 + NADH + H+ (R08549, EC 1.2.1.105). Catalysed by 2-oxoglutarate dehydrogenase E1 component: M3L71_05165; dihydrolipoyl dehydrogenase: lpdA; 2-oxoglutarate dehydrogenase E2 component (dihydrolipoamide succinyltransferase): odhB (M3L71_03905).
N-Acetyl-L-glutamate <=> N-Acetyl-L-glutamate 5-phosphate. ATP + N-Acetyl-L-glutamate <=> ADP + N-Acetyl-L-glutamate 5-phosphate (R02649, EC 2.7.2.8). Catalysed by acetylglutamate kinase: argB (M3L71_04655).
Uroporphyrinogen I <=> Coproporphyrinogen I. Uroporphyrinogen I <=> Coproporphyrinogen I + 4 CO2 (R04972, EC 4.1.1.37). Catalysed by uroporphyrinogen decarboxylase: hemE.
Heme <=> Heme O. Heme + H2O + trans,trans-Farnesyl diphosphate <=> Heme O + Diphosphate (R07411, EC 2.5.1.141). Catalysed by heme o synthase: M3L71_04220.
Heme O <=> Heme A. Heme O + H2O + 2 Acceptor <=> Heme A + 2 Reduced acceptor (R07412, EC 1.17.99.9). Catalysed by heme a synthase: M3L71_02285.
3-Phospho-D-glycerate <=> 3-Phospho-D-glyceroyl phosphate. ATP + 3-Phospho-D-glycerate <=> ADP + 3-Phospho-D-glyceroyl phosphate (R01512, EC 2.7.2.3). Catalysed by phosphoglycerate kinase: M3L71_00450.
L-Cystathionine <=> L-Homocysteine. L-Cystathionine + H2O <=> L-Homocysteine + Ammonia + Pyruvate (R01286, EC 4.4.1.13). Catalysed by cysteine-S-conjugate beta-lyase: metC (M3L71_05470).
2-Phospho-D-glycerate <=> Phosphoenolpyruvate. 2-Phospho-D-glycerate <=> Phosphoenolpyruvate + H2O (R00658, EC 4.2.1.11). Catalysed by enolase 1/2/3: eno (M3L71_05615).
2-Phospho-D-glycerate <=> 3-Phospho-D-glycerate (R01518, EC 5.4.2.12). Catalysed by 2,3-bisphosphoglycerate-independent phosphoglycerate mutase: gpmI (M3L71_02835).
Ammonia <=> L-Glutamine. L-Glutamine + H2O <=> L-Glutamate + Ammonia (R00256, EC 3.5.1.2, 6.3.5.5). Catalysed by carbamoyl-phosphate synthase large subunit: carB; carbamoyl-phosphate synthase small subunit: carA; phosphoribosylformylglycinamidine synthase subunit PurQ / glutaminase: M3L71_01145.
L-Proline <=> (S)-1-Pyrroline-5-carboxylate. L-Proline + Quinone <=> (S)-1-Pyrroline-5-carboxylate + Hydroquinone (R01253, EC 1.5.5.2). Catalysed by RHH-type transcriptional regulator, proline utilization regulon repressor / proline dehydrogenase / delta 1-pyrroline-5-carboxylate dehydrogenase: putA (M3L71_00585).
CDP-diacylglycerol <=> Phosphatidylserine. CDP-diacylglycerol + L-Serine <=> CMP + Phosphatidylserine (R01800, EC 2.7.8.8). Catalysed by CDP-diacylglycerol---serine O-phosphatidyltransferase: M3L71_07450.
Phosphatidylserine <=> Phosphatidylethanolamine. Phosphatidylserine <=> Phosphatidylethanolamine + CO2 (R02055, EC 4.1.1.65). Catalysed by phosphatidylserine decarboxylase: M3L71_07445.
Phosphatidate <=> CDP-diacylglycerol. CTP + Phosphatidate <=> Diphosphate + CDP-diacylglycerol (R01799, EC 2.7.7.41). Catalysed by phosphatidate cytidylyltransferase: M3L71_03935.
Phosphatidate <=> 1-Acyl-sn-glycerol 3-phosphate. Phosphatidate + CoA <=> 1-Acyl-sn-glycerol 3-phosphate + Acyl-CoA (R02241, EC 2.3.1.51). Catalysed by 1-acyl-sn-glycerol-3-phosphate acyltransferase: M3L71_00300.
1,2-Diacyl-sn-glycerol <=> Phosphatidate. ATP + 1,2-Diacyl-sn-glycerol <=> ADP + Phosphatidate (R02240, EC 2.7.1.107). Catalysed by diacylglycerol kinase (ATP): M3L71_00850.
ADP <=> ATP. ATP + NDP <=> ADP + Nucleoside triphosphate (R00331, EC 2.7.4.6). Catalysed by nucleoside-diphosphate kinase: ndk (M3L71_01305).
sn-Glycerol 3-phosphate <=> Glycerone phosphate. sn-Glycerol 3-phosphate + NAD+ <=> Glycerone phosphate + NADH + H+ (R00842, EC 1.1.1.94). Catalysed by glycerol-3-phosphate dehydrogenase (NAD(P)+): M3L71_03035.
sn-Glycerol 3-phosphate <=> Glycerone phosphate. sn-Glycerol 3-phosphate + NADP+ <=> Glycerone phosphate + NADPH + H+ (R00844, EC 1.1.1.94). Catalysed by glycerol-3-phosphate dehydrogenase (NAD(P)+): M3L71_03035.
sn-Glycerol 3-phosphate <=> 1-Acyl-sn-glycerol 3-phosphate. Acyl phosphate + sn-Glycerol 3-phosphate <=> 1-Acyl-sn-glycerol 3-phosphate + Orthophosphate (R12241, EC 2.3.1.275). Catalysed by acyl phosphate:glycerol-3-phosphate acyltransferase: plsY (M3L71_07475).
D-Ribulose 5-phosphate <=> D-Xylulose 5-phosphate (R01529, EC 5.1.3.1). Catalysed by ribulose-phosphate 3-epimerase: rpe (M3L71_01845).
2-Polyprenyl-6-methoxyphenol <=> 2-Polyprenyl-6-methoxy-1,4-benzoquinone. 2-Polyprenyl-6-methoxyphenol + Oxygen <=> 2-Polyprenyl-6-methoxy-1,4-benzoquinone + H2O (R08773, EC 1.14.13.-). Catalysed by 2-octaprenyl-6-methoxyphenol hydroxylase: ubiH.
2-Polyprenyl-6-methoxy-1,4-benzoquinone <=> 2-Polyprenyl-3-methyl-6-methoxy-1,4-benzoquinone. 2-Polyprenyl-6-methoxy-1,4-benzoquinone + S-Adenosyl-L-methionine <=> 2-Polyprenyl-3-methyl-6-methoxy-1,4-benzoquinone + S-Adenosyl-L-homocysteine (R08774). Catalysed by demethylmenaquinone methyltransferase / 2-methoxy-6-polyprenyl-1,4-benzoquinol methylase: ubiE.
2-Polyprenyl-3-methyl-6-methoxy-1,4-benzoquinone <=> 2-Polyprenyl-3-methyl-5-hydroxy-6-methoxy-1,4-benzoquinone. 2-Polyprenyl-3-methyl-6-methoxy-1,4-benzoquinone + Reduced acceptor + Oxygen <=> 2-Polyprenyl-3-methyl-5-hydroxy-6-methoxy-1,4-benzoquinone + Acceptor + H2O (R08775, EC 1.14.13.-). Catalysed by 3-demethoxyubiquinol 3-hydroxylase: M3L71_07605.
D-Fructose 1,6-bisphosphate <=> Glycerone phosphate + D-Glyceraldehyde 3-phosphate (R01068, EC 4.1.2.13). Catalysed by fructose-bisphosphate aldolase, class I: M3L71_00730.
D-Glyceraldehyde 3-phosphate <=> Glycerone phosphate (R01015, EC 5.3.1.1). Catalysed by triosephosphate isomerase (TIM): M3L71_03305.
D-Glyceraldehyde 3-phosphate <=> 3-Phospho-D-glyceroyl phosphate. D-Glyceraldehyde 3-phosphate + Orthophosphate + NAD+ <=> 3-Phospho-D-glyceroyl phosphate + NADH + H+ (R01061, EC 1.2.1.12). Catalysed by glyceraldehyde 3-phosphate dehydrogenase (phosphorylating): gap (M3L71_03695).
D-Glyceraldehyde 3-phosphate + D-Fructose 6-phosphate <=> D-Erythrose 4-phosphate + D-Xylulose 5-phosphate. D-Fructose 6-phosphate + D-Glyceraldehyde 3-phosphate <=> D-Erythrose 4-phosphate + D-Xylulose 5-phosphate (R01067, EC 2.2.1.1). Catalysed by transketolase: tkt (M3L71_04860).
D-Glyceraldehyde 3-phosphate + Sedoheptulose 7-phosphate <=> D-Xylulose 5-phosphate + D-Ribose 5-phosphate. Sedoheptulose 7-phosphate + D-Glyceraldehyde 3-phosphate <=> D-Ribose 5-phosphate + D-Xylulose 5-phosphate (R01641, EC 2.2.1.1). Catalysed by transketolase: tkt.
D-Ribose 5-phosphate <=> 5-Phospho-alpha-D-ribose 1-diphosphate. ATP + D-Ribose 5-phosphate <=> AMP + 5-Phospho-alpha-D-ribose 1-diphosphate (R01049, EC 2.7.6.1). Catalysed by ribose-phosphate pyrophosphokinase: M3L71_04855.
D-Glyceraldehyde 3-phosphate + Sedoheptulose 7-phosphate <=> D-Erythrose 4-phosphate + D-Fructose 6-phosphate. Sedoheptulose 7-phosphate + D-Glyceraldehyde 3-phosphate <=> D-Erythrose 4-phosphate + D-Fructose 6-phosphate (R08575, EC 2.2.1.2). Catalysed by transaldolase: fsa (M3L71_06550).
D-Fructose 6-phosphate <=> D-Fructose 1,6-bisphosphate. D-Fructose 1,6-bisphosphate + H2O <=> D-Fructose 6-phosphate + Orthophosphate (R00762, EC 3.1.3.11). Catalysed by fructose-1,6-bisphosphatase II: glpX (M3L71_04280).
2-Oxoadipate <=> Glutaryl-CoA. 2-Oxoadipate + CoA + NAD+ <=> Glutaryl-CoA + CO2 + NADH + H+ (R01933, EC 1.2.1.-). Catalysed by dihydrolipoyl dehydrogenase: lpdA; 2-oxoglutarate dehydrogenase E2 component (dihydrolipoamide succinyltransferase): odhB.
Propanoyl-CoA <=> (S)-Methylmalonyl-CoA. ATP + Propanoyl-CoA + HCO3- <=> ADP + Orthophosphate + (S)-Methylmalonyl-CoA (R01859, EC 6.4.1.3). Catalysed by propionyl-CoA carboxylase alpha subunit: M3L71_02290; propionyl-CoA carboxylase beta subunit: M3L71_07050.
Isocitrate <=> Oxalosuccinate. Isocitrate + NADP+ <=> Oxalosuccinate + NADPH + H+ (R01899, EC 1.1.1.42). Catalysed by isocitrate dehydrogenase: icd (M3L71_03250).
Oxalosuccinate <=> 2-Oxoglutarate. Oxalosuccinate <=> 2-Oxoglutarate + CO2 (R00268, EC 1.1.1.42). Catalysed by isocitrate dehydrogenase: icd.
(S)-Malate <=> Fumarate. (S)-Malate <=> Fumarate + H2O (R01082, EC 4.2.1.2). Catalysed by fumarate hydratase, class II: fumC (M3L71_05665).
1D-myo-Inositol 3-phosphate <=> myo-Inositol. 1D-myo-Inositol 3-phosphate + H2O <=> myo-Inositol + Orthophosphate (R01187, EC 3.1.3.25). Catalysed by myo-inositol-1(or 4)-monophosphatase: M3L71_00975.
Succinate <=> Succinyl-CoA. ATP + Succinate + CoA <=> ADP + Orthophosphate + Succinyl-CoA (R00405, EC 6.2.1.5). Catalysed by succinyl-CoA synthetase alpha subunit: sucD (M3L71_07180); succinyl-CoA synthetase beta subunit: sucC (M3L71_07175).
Succinate <=> Fumarate. Quinone + Succinate <=> Hydroquinone + Fumarate (R02164, EC 1.3.5.1). Catalysed by succinate dehydrogenase flavoprotein subunit: sdhA (M3L71_02775); succinate dehydrogenase iron-sulfur subunit: M3L71_03055; succinate dehydrogenase cytochrome b subunit: sdhC (M3L71_00700); succinate dehydrogenase membrane anchor subunit: sdhD (M3L71_00695).
Fe-coproporphyrin III <=> Coproporphyrin III. Fe-coproporphyrin III + 2 H+ <=> Coproporphyrin III + Fe2+ (R11329, EC 4.99.1.9). Catalysed by protoporphyrin/coproporphyrin ferrochelatase: hemH.
Aminofructose 6-phosphate <=> Iminoerythrose 4-phosphate. Aminofructose 6-phosphate + D-Ribose 5-phosphate <=> Iminoerythrose 4-phosphate + Sedoheptulose 7-phosphate (R06590, EC 2.2.1.1). Catalysed by transketolase: tkt.
AMP <=> ADP. ATP + AMP <=> 2 ADP (R00127, EC 2.7.4.3). Catalysed by adenylate kinase: M3L71_06410.
IMP <=> 1-(5'-Phosphoribosyl)-5-formamido-4-imidazolecarboxamide. IMP + H2O <=> 1-(5'-Phosphoribosyl)-5-formamido-4-imidazolecarboxamide (R01127, EC 3.5.4.10). Catalysed by phosphoribosylaminoimidazolecarboxamide formyltransferase / IMP cyclohydrolase: purH (M3L71_02865).
IMP <=> Xanthosine 5'-phosphate. IMP + NAD+ + H2O <=> Xanthosine 5'-phosphate + NADH + H+ (R01130, EC 1.1.1.205). Catalysed by IMP dehydrogenase: guaB (M3L71_03290).
5-Phosphoribosylamine <=> 5-Phospho-alpha-D-ribose 1-diphosphate. 5-Phosphoribosylamine + Diphosphate + L-Glutamate <=> L-Glutamine + 5-Phospho-alpha-D-ribose 1-diphosphate + H2O (R01072, EC 2.4.2.14). Catalysed by amidophosphoribosyltransferase: purF (M3L71_01590).
Apo-[acyl-carrier protein] <=> Acyl-carrier protein. CoA + Apo-[acyl-carrier protein] <=> Adenosine 3',5'-bisphosphate + Acyl-carrier protein (R01625, EC 2.7.8.7). Catalysed by holo-[acyl-carrier protein] synthase: M3L71_05735.
N-Acetylornithine <=> N-Acetyl-L-glutamate 5-semialdehyde. N-Acetylornithine + 2-Oxoglutarate <=> N-Acetyl-L-glutamate 5-semialdehyde + L-Glutamate (R02283, EC 2.6.1.11). Catalysed by acetylornithine/N-succinyldiaminopimelate aminotransferase: M3L71_01090, M3L71_01295.
5-Phosphoribosylamine <=> 5'-Phosphoribosylglycinamide. ATP + 5-Phosphoribosylamine + Glycine <=> ADP + Orthophosphate + 5'-Phosphoribosylglycinamide (R04144, EC 6.3.4.13). Catalysed by phosphoribosylamine---glycine ligase: purD (M3L71_03240).
5'-Phosphoribosylglycinamide <=> 5'-Phosphoribosyl-N-formylglycinamide. 10-Formyltetrahydrofolate + 5'-Phosphoribosylglycinamide <=> Tetrahydrofolate + 5'-Phosphoribosyl-N-formylglycinamide (R04325, EC 2.1.2.2). Catalysed by phosphoribosylglycinamide formyltransferase 1: purN (M3L71_02635).
5'-Phosphoribosyl-N-formylglycinamide <=> 2-(Formamido)-N1-(5'-phosphoribosyl)acetamidine. ATP + 5'-Phosphoribosyl-N-formylglycinamide + L-Glutamine + H2O <=> ADP + Orthophosphate + 2-(Formamido)-N1-(5'-phosphoribosyl)acetamidine + L-Glutamate (R04463, EC 6.3.5.3). Catalysed by phosphoribosylformylglycinamidine synthase subunit PurQ / glutaminase: M3L71_01145; phosphoribosylformylglycinamidine synthase subunit PurSL: M3L71_04820.
2-(Formamido)-N1-(5'-phosphoribosyl)acetamidine <=> Aminoimidazole ribotide. ATP + 2-(Formamido)-N1-(5'-phosphoribosyl)acetamidine <=> ADP + Orthophosphate + Aminoimidazole ribotide (R04208, EC 6.3.3.1). Catalysed by phosphoribosylformylglycinamidine cyclo-ligase: purM (M3L71_07425).
Aminoimidazole ribotide <=> 5-Carboxyamino-1-(5-phospho-D-ribosyl)imidazole. ATP + Aminoimidazole ribotide + HCO3- <=> ADP + Orthophosphate + 5-Carboxyamino-1-(5-phospho-D-ribosyl)imidazole (R07404, EC 6.3.4.18). Catalysed by 5-(carboxyamino)imidazole ribonucleotide synthase: M3L71_00390.
5-Carboxyamino-1-(5-phospho-D-ribosyl)imidazole <=> 1-(5-Phospho-D-ribosyl)-5-amino-4-imidazolecarboxylate (R07405, EC 5.4.99.18). Catalysed by 5-(carboxyamino)imidazole ribonucleotide mutase: purE (M3L71_01745).
1-(5-Phospho-D-ribosyl)-5-amino-4-imidazolecarboxylate <=> 1-(5'-Phosphoribosyl)-5-amino-4-(N-succinocarboxamide)-imidazole. ATP + 1-(5-Phospho-D-ribosyl)-5-amino-4-imidazolecarboxylate + L-Aspartate <=> ADP + Orthophosphate + 1-(5'-Phosphoribosyl)-5-amino-4-(N-succinocarboxamide)-imidazole (R04591, EC 6.3.2.6). Catalysed by phosphoribosylaminoimidazole-succinocarboxamide synthase: M3L71_01165.
1-(5'-Phosphoribosyl)-5-amino-4-(N-succinocarboxamide)-imidazole <=> 1-(5'-Phosphoribosyl)-5-amino-4-imidazolecarboxamide. 1-(5'-Phosphoribosyl)-5-amino-4-(N-succinocarboxamide)-imidazole <=> Fumarate + 1-(5'-Phosphoribosyl)-5-amino-4-imidazolecarboxamide (R04559, EC 4.3.2.2). Catalysed by adenylosuccinate lyase: purB (M3L71_07525).
1-(5'-Phosphoribosyl)-5-amino-4-imidazolecarboxamide <=> 1-(5'-Phosphoribosyl)-5-formamido-4-imidazolecarboxamide. 10-Formyltetrahydrofolate + 1-(5'-Phosphoribosyl)-5-amino-4-imidazolecarboxamide <=> Tetrahydrofolate + 1-(5'-Phosphoribosyl)-5-formamido-4-imidazolecarboxamide (R04560, EC 2.1.2.3). Catalysed by phosphoribosylaminoimidazolecarboxamide formyltransferase / IMP cyclohydrolase: purH.
2-Octaprenyl-6-methoxy-1,4-benzoquinone <=> 2-Octaprenyl-3-methyl-6-methoxy-1,4-benzoquinone. 2-Octaprenyl-6-methoxy-1,4-benzoquinone + S-Adenosyl-L-methionine <=> 2-Octaprenyl-3-methyl-6-methoxy-1,4-benzoquinone + S-Adenosyl-L-homocysteine (R04990). Catalysed by demethylmenaquinone methyltransferase / 2-methoxy-6-polyprenyl-1,4-benzoquinol methylase: ubiE.
2-Octaprenyl-3-methyl-5-hydroxy-6-methoxy-1,4-benzoquinone <=> Ubiquinone-8. 2-Octaprenyl-3-methyl-5-hydroxy-6-methoxy-1,4-benzoquinone + S-Adenosyl-L-methionine <=> Ubiquinone-8 + S-Adenosyl-L-homocysteine (R05614, EC 2.1.1.64). Catalysed by 2-polyprenyl-6-hydroxyphenyl methylase / 3-demethylubiquinone-9 3-methyltransferase: ubiG.
Enzyme N6-(dihydrolipoyl)lysine + NAD+ <=> Enzyme N6-(lipoyl)lysine + NADH + H+ (R07618, EC 1.8.1.4). Catalysed by dihydrolipoyl dehydrogenase: lpdA.

[Other genes on the map]
ppdK (M3L71_06345): pyruvate, phosphate dikinase [K01006; EC 2.7.9.1]
plsX (M3L71_07225): phosphate acyltransferase PlsX [K03621; EC 2.3.1.274]

[Related pathways]
Glycolysis / Gluconeogenesis; Citrate cycle (TCA cycle); Pentose phosphate pathway; Ubiquinone and other terpenoid-quinone biosynthesis; Arginine biosynthesis; Purine metabolism; Alanine, aspartate and glutamate metabolism; Glycine, serine and threonine metabolism; Monobactam biosynthesis; Cysteine and methionine metabolism; Valine, leucine and isoleucine degradation; Lysine biosynthesis; Phenylalanine, tyrosine and tryptophan biosynthesis; Glycerophospholipid metabolism; Glyoxylate and dicarboxylate metabolism; Riboflavin metabolism; Pantothenate and CoA biosynthesis; Porphyrin metabolism; Terpenoid backbone biosynthesis
